Flavin Biosynthesis (SMP0464365)

Organism: Parabacteroides sp. 20_3
Category: Metabolite Pathway / Metabolic
Propagated by homology from SMP0001985

Description
The process of flavin biosynthesis starts with GTP being metabolized by interacting with 3 molecules of water through a GTP cyclohydrolase resulting in a release of formic acid, a pyrophosphate, two hydrog ions and 2,5-diamino-6-(5-phospho-D-ribosylamino)pyrimidin-4(3H)-one or 2,5-Diamino-6-hydroxy-4-(5-phosphoribosylamino)pyrimidine. Either of these compounds interacts with a water molecule and a hydrogen ion through a fused diaminohydroxyphosphoribosylaminopyrimidine deaminase / 5-amino-6-(5-phosphoribosylamino)uracil reductase resulting in an ammonium and 5-amino-6-(5-phospho-D-ribosylamino)uracil. This compound then interacts with a hydrogen ion through a NADPH dependent fused diaminohydroxyphosphoribosylaminopyrimidine deaminase / 5-amino-6-(5-phosphoribosylamino)uracil reductase resulting in the release of a NADP and a 5-amino-6-(5-phospho-D-ribitylamino)uracil. This compound then interacts with a water molecule through a 5-amino-6-(5-phospho-D-ribitylamino)uracil phosphatase resulting in a release of a phosphate, and a 5-amino-6-(D-ribitylamino)uracil. D-ribulose 5-phosphate interacts with a3,4-dihydroxy-2-butanone 4-phosphate synthase resulting in the release of formic acid, a hydrogen ion and 1-deoxy-L-glycero-tetrulose 4-phosphate. A 5-amino-6-(D-ribitylamino)uracil and 1-deoxy-L-glycero-tetrulose 4-phosphate interact through a 6,7-dimethyl-8-ribityllumazine synthase resulting in the release of 2 water molecules, a phosphate, a hydrogen ion and a 6,7-dimethyl-8-(1-D-ribityl)lumazine. The latter compound then interacts with a hydrogen ion through a riboflavin synthase resulting in the release of a riboflavin and a 5-amino-6-(d-ribitylamino)uracil. The riboflavin is then phosphorylated through an ATP dependent riboflavin kinase resulting in the release of a ADP, a hydrogen ion and a FLAVIN MONONUCLEOTIDE. The flavin mononucleotide interad with a hydrogen ion and an ATP through the riboflavin kinase resulting in the release of a pyrophosphate and Flavin Adenine dinucleotide. This compound is then exported into the periplasm through a FMN/FAD exporter.